Bl_obeum_A2162 (cumbof/muODE): gallate degradation III (anaerobic)
Organism: an organism or community that the file does not name
3 reactions and 2 genes.

1. acetyl-CoA:phosphate acetyltransferase (rxn00173_c0), EC 2.3.1.8
   Phosphate + Acetyl-CoA <-> CoA + Acetylphosphate  (cytosol)
   Genes: NZ_DS483517_1_49

2. ATP:acetate phosphotransferase (rxn00225_c0), EC 2.7.2.1
   ATP + Acetate <-> ADP + Acetylphosphate  (cytosol)
   Genes: NZ_DS483516_1_96

3. ATP:propanoate phosphotransferase (rxn00985_c0), EC 2.7.2.15, 2.7.2.1
   ATP + Propionate <-> ADP + Propionyl phosphate  (cytosol)
   Genes: NZ_DS483516_1_96